One subsystem of Lactobacillus parabuchneri strain FAM21838 (Tjmoutinho/Lactobacillus), a genome-scale metabolic model of Lentilactobacillus parabuchneri: 4 reactions and 2 genes.
The model file names no subsystems; reactions are grouped by the subsystem or pathway that their identifiers have in BiGG, VMH, KEGG or MetaCyc, so a group may be only a fragment of its pathway.

1. rxn04779, EC 3.5.4.-
   H2O + H+ + Cyromazine ⇌ NH3 + N-Cyclopropylammeline  (cytosol)
   Genes: 152331_._18_._peg_._116

2. rxn04780, EC 3.5.4.-
   H2O + H+ + N-Cyclopropylammeline ⇌ NH3 + N-Cyclopropylammelide  (cytosol)
   Genes: 152331_._18_._peg_._116

3. rxn04781, EC 3.5.4.-
   H2O + H+ + N-Cyclopropylammelide ⇌ Cyanuric acid + Cyclopropylamine  (cytosol)
   Genes: 152331_._18_._peg_._116

4. biuret amidohydrolase, EC 3.5.1.84
   H2O + Biuret ⇌ NH3 + Allophanate  (cytosol)
   Genes: 152331_._18_._peg_._130

Genes: 152331_._18_._peg_._116, 152331_._18_._peg_._130

Subsystem: Atrazine degradation